Model Exported from COBRA Toolbox (emilpaulitz/PCM), a genome-scale metabolic model of Arabidopsis thaliana: subsystems with one or two reactions (part 1 of 2)

MetaCyc:Inorganic Nitrogen Assimilation
1. L-glutamate:ferredoxin oxidoreductase (transaminating), EC 1.4.7.1
   alpha-Ketoglutarate, 2-Oxoglutarate + Glutamine + 2 H+, proton + 2 Reduced ferredoxin -> 2 Glutamate + 2 Oxidized ferredoxin  (chloroplast)
   Genes: LOC112283025 or LOC112284730 or LOC112286024 or LOC112291706 or LOC112293678
2. Gln synthetase, EC 6.3.1.2
   Adenosine 5-triphosphate + Ammonia + Glutamate -> Adenosine 5-diphosphate + Orthophosphate + Glutamine + H+, proton  (chloroplast)
   Genes: LOC112272978 or LOC112273274 or lcl_NC_037270.1_prot_XP_024402636.1_617 or lcl_NC_037273.1_prot_XP_024359065.1_514 or lcl_NC_037273.1_prot_XP_024359357.1_515

MetaCyc:L-glutamate biosynthesis V
1. L-glutamate:ferredoxin oxidoreductase (transaminating), EC 1.4.7.1
   alpha-Ketoglutarate, 2-Oxoglutarate + Glutamine + 2 H+, proton + 2 Reduced ferredoxin -> 2 Glutamate + 2 Oxidized ferredoxin  (chloroplast)
   Genes: LOC112283025 or LOC112284730 or LOC112286024 or LOC112291706 or LOC112293678

MetaCyc:ammonia assimilation cycle II
1. L-glutamate:ferredoxin oxidoreductase (transaminating), EC 1.4.7.1
   alpha-Ketoglutarate, 2-Oxoglutarate + Glutamine + 2 H+, proton + 2 Reduced ferredoxin -> 2 Glutamate + 2 Oxidized ferredoxin  (chloroplast)
   Genes: LOC112283025 or LOC112284730 or LOC112286024 or LOC112291706 or LOC112293678
2. Gln synthetase, EC 6.3.1.2
   Adenosine 5-triphosphate + Ammonia + Glutamate -> Adenosine 5-diphosphate + Orthophosphate + Glutamine + H+, proton  (chloroplast)
   Genes: LOC112272978 or LOC112273274 or lcl_NC_037270.1_prot_XP_024402636.1_617 or lcl_NC_037273.1_prot_XP_024359065.1_514 or lcl_NC_037273.1_prot_XP_024359357.1_515

MetaCyc:glutamate-glutamine shuttle
1. L-glutamate:ferredoxin oxidoreductase (transaminating), EC 1.4.7.1
   alpha-Ketoglutarate, 2-Oxoglutarate + Glutamine + 2 H+, proton + 2 Reduced ferredoxin -> 2 Glutamate + 2 Oxidized ferredoxin  (chloroplast)
   Genes: LOC112283025 or LOC112284730 or LOC112286024 or LOC112291706 or LOC112293678
2. Gln synthetase, EC 6.3.1.2
   Adenosine 5-triphosphate + Ammonia + Glutamate -> Adenosine 5-diphosphate + Orthophosphate + Glutamine + H+, proton  (chloroplast)
   Genes: LOC112272978 or LOC112273274 or lcl_NC_037270.1_prot_XP_024402636.1_617 or lcl_NC_037273.1_prot_XP_024359065.1_514 or lcl_NC_037273.1_prot_XP_024359357.1_515

MetaCyc:glutathione-peroxide redox reactions
1. glutathione:NADP+ oxidoreductase, EC 1.8.1.7
   NADPH + H+, proton + Glutathione disulfide -> NADP+ + 2 Glutathione  (chloroplast)
   Genes: LOC112281223
2. glutathione:hydrogen-peroxide oxidoreductase, EC 1.11.1.9
   Hydrogen peroxide + 2 Glutathione -> 2 H2O, water + Glutathione disulfide  (chloroplast)
   Genes: GPX7 [At4g31870]
   Note: Imported from aragem model, gpr from Uniprot

MetaCyc:UTP and CTP de novo biosynthesis
1. ATP:UMP phosphotransferase, EC 2.7.4.14, 2.7.4.22
   Adenosine 5-triphosphate + Uridine 5-phosphate <-> Adenosine 5-diphosphate + Uridine diphosphate  (chloroplast)
   Genes: AT3G18680 [At3g18680]
2. ATP:UDP phosphotransferase, EC 2.7.4.6
   Adenosine 5-triphosphate + Uridine diphosphate -> Adenosine 5-diphosphate + Uridine triphosphate  (chloroplast)
   Genes: LOC112289340 or LOC112290442 or lcl_NC_037268.1_prot_XP_024398553.1_1052

MetaCyc:ethanol degradation II
1. acetaldehyde:NAD+ oxidoreductase, EC 1.2.1.3, 1.2.1.5
   H2O, water + NAD+ + Acetaldehyde -> NADH + Acetate + 2 H+, proton  (chloroplast)
   Genes: ALDH3I1 [At4g34240]
   Note: Imported from aragem model, gpr from Uniprot
2. Acetate:CoA ligase (AMP-forming), EC 6.2.1.1
   Adenosine 5-triphosphate + CoA + Acetate -> Diphosphate, Pyrophosphate + Adenosine 5-monophosphate + [FA0705] CoA 2:0 [Acetyl coenzyme A]  (chloroplast)
   Genes: LOC112286963

MetaCyc:superoxide radicals degradation
1. superoxide:superoxide oxidoreductase, EC 1.15.1.1
   2 H+, proton + 2 Superoxide <-> O2, oxygen + Hydrogen peroxide  (chloroplast)
   Genes: LOC112286255 or LOC112287048 or LOC112293646
2. hydrogen-peroxide:hydrogen-peroxide oxidoreductase, EC 1.11.1.21, 1.11.1.6
   2 Hydrogen peroxide -> 2 H2O, water + O2, oxygen  (chloroplast)
   Note: Imported from aragem model, gpr from Uniprot

MetaCyc:malate-oxaloacetate shuttle I
1. (S)-malate:NAD+ oxidoreductase, EC 1.1.1.37
   NAD+ + Malate <-> NADH + Oxaloacetate + H+, proton  (chloroplast)
   Genes: LOC112294408 or lcl_NC_037269.1_prot_XP_024400532.1_458

MetaCyc:malate-oxaloacetate shuttle II
1. (S)-malate:NAD+ oxidoreductase, EC 1.1.1.37
   NAD+ + Malate <-> NADH + Oxaloacetate + H+, proton  (chloroplast)
   Genes: LOC112294408 or lcl_NC_037269.1_prot_XP_024400532.1_458

MetaCyc:L-aspartate biosynthesis
1. L-Aspartate:2-oxoglutarate aminotransferase, EC 2.6.1.1
   alpha-Ketoglutarate, 2-Oxoglutarate + Aspartate <-> Glutamate + Oxaloacetate  (chloroplast)
   Genes: LOC112289009 or lcl_NC_037253.1_prot_XP_024389638.1_1410

MetaCyc:L-aspartate degradation I
1. L-Aspartate:2-oxoglutarate aminotransferase, EC 2.6.1.1
   alpha-Ketoglutarate, 2-Oxoglutarate + Aspartate <-> Glutamate + Oxaloacetate  (chloroplast)
   Genes: LOC112289009 or lcl_NC_037253.1_prot_XP_024389638.1_1410

MetaCyc:L-homoserine biosynthesis
1. ATP:L-aspartate 4-phosphotransferase, EC 2.7.2.4
   Adenosine 5-triphosphate + Aspartate -> Adenosine 5-diphosphate + Aspartyl-4-phosphate  (chloroplast)
   Genes: LOC112274148 or LOC112274716 or LOC112277534
2. L-Aspartate-4-semialdehyde:NADP+ oxidoreductase (phosphorylating), EC 1.2.1.11
   NADP+ + Orthophosphate + Aspartate 4-semialdehyde <-> NADPH + H+, proton + Aspartyl-4-phosphate  (chloroplast)
   Genes: LOC112282327

MetaCyc:CMP phosphorylation
1. ATP:CMP phosphotransferase, EC 2.7.4.14, 2.7.4.25
   Adenosine 5-triphosphate + Cytidine 5-monophosphate <-> Adenosine 5-diphosphate + CDP  (chloroplast)
   Genes: A0A699GDF5
   Note: Imported from aragem model, gpr from Uniprot
2. ATP:CDP phosphotransferase, EC 2.7.4.6
   Adenosine 5-triphosphate + CDP -> Adenosine 5-diphosphate + Cytidine triphosphate  (chloroplast)
   Genes: LOC112289340 or LOC112290442 or lcl_NC_037268.1_prot_XP_024398553.1_1052

MetaCyc:L-phenylalanine degradation III
1. L-Phenylalanine:2-oxoglutarate aminotransferase, EC 2.6.1.1, 2.6.1.9
   alpha-Ketoglutarate, 2-Oxoglutarate + Phenylalanine <-> Glutamate + Phenylpyruvate  (chloroplast)
   Genes: lcl_NC_037253.1_prot_XP_024389638.1_1410

MetaCyc:pentose phosphate pathway (oxidative branch) I
1. D-glucose-6-phosphate:NADP+ 1-oxidoreductase, EC 1.1.1.49
   NADP+ + D-Glucose 6-phosphate -> NADPH + 3 H+, proton + Glucono-delta-lactone-6-phosphate  (chloroplast)
   Genes: LOC112279496 or LOC112288964 or LOC112291715 or LOC112291764 or lcl_NC_037253.1_prot_XP_024369759.1_1682 or lcl_NC_037262.1_prot_XP_024386617.1_290 or lcl_NC_037266.1_prot_XP_024395298.1_988 or lcl_NC_037266.1_prot_XP_024395299.1_989 or lcl_NC_037266.1_prot_XP_024395300.1_991 or lcl_NC_037266.1_prot_XP_024395301.1_990 or lcl_NC_037266.1_prot_XP_024395397.1_171
2. 6-Phosphogluconolactonase, EC 3.1.1.31
   H2O, water + Glucono-delta-lactone-6-phosphate -> H+, proton + 6-Phospho-D-gluconate  (chloroplast)
   Genes: LOC112276306 or LOC112292866

MetaCyc:glycerol-3-phosphate shuttle
1. sn-Glycerol-3-phosphate:NAD+ 2-oxidoreductase, EC 1.1.1.8
   NADH + H+, proton + Dihydroxyacetone phosphate -> NAD+ + sn-Glycerol 3-phosphate  (chloroplast)

MetaCyc:glutathione biosynthesis
1. L-glutamate:L-cysteine gamma-ligase (ADP-forming), EC 6.3.2.2
   Adenosine 5-triphosphate + Glutamate + Cysteine -> Adenosine 5-diphosphate + Orthophosphate + gamma-L-Glutamyl-L-cysteine  (chloroplast)
   Genes: LOC112278860
2. gamma-L-glutamyl-L-cysteine:glycine ligase (ADP-forming), EC 6.3.2.3
   Adenosine 5-triphosphate + Glycine + gamma-L-Glutamyl-L-cysteine -> Adenosine 5-diphosphate + Orthophosphate + Glutathione + 2 H+, proton  (chloroplast)
   Genes: GSH2 [At5g27380]
   Note: Imported from aragem model, gpr from Uniprot

MetaCyc:L-cysteine biosynthesis I
1. O3-acetyl-L-serine:hydrogen-sulfide 2-amino-2-carboxyethyltransferase;, EC 2.5.1.47
   Hydrosulfide + O-Acetyl-L-serine -> Acetate + Cysteine  (chloroplast)
   Genes: LOC112274661 or LOC112295490

MetaCyc:beta-alanine biosynthesis II
1. Propanoate:CoA ligase (AMP-forming), EC 6.2.1.1
   Adenosine 5-triphosphate + CoA + 4 H+, proton + Propanoate -> Diphosphate, Pyrophosphate + Adenosine 5-monophosphate + Propanoyl-CoA  (chloroplast)
   Genes: LOC112286963

MetaCyc:pentose phosphate pathway (non-oxidative branch) I
1. D-Fructose 6-phosphate:D-glyceraldehyde-3-phosphate glycolaldehyde transferase, EC 2.2.1.1
   D-Fructose 6-phosphate + Glyceraldehyde 3-phosphate <-> 2 H+, proton + Xylulose 5-phosphate + Erythrose 4-phosphate  (chloroplast)
   Genes: LOC112282252 or LOC112286925 or LOC112287251 or LOC112287496 or lcl_NC_037262.1_prot_XP_024385849.1_815
2. D-Ribulose-5-phosphate 3-epimerase, EC 5.1.3.1
   Ribulose 5-phosphate <-> Xylulose 5-phosphate  (chloroplast)
   Genes: LOC112284833 or LOC112288549 or lcl_NC_037253.1_prot_XP_024381042.1_600 or lcl_NC_037259.1_prot_XP_024380889.1_1743 or lcl_NC_037259.1_prot_XP_024380890.1_1744 or lcl_NC_037263.1_prot_XP_024388586.1_268

MetaCyc:L-leucine degradation I
1. L-Leucine:2-oxoglutarate aminotransferase, EC 2.6.1.42
   alpha-Ketoglutarate, 2-Oxoglutarate + L-Leucine <-> Glutamate + 4-Methyl-2-oxopentanoate  (chloroplast)
   Genes: LOC112280560

MetaCyc:adenosine deoxyribonucleotides de novo biosynthesis I
1. ATP:dADP phosphotransferase, EC 2.7.4.6
   Adenosine 5-triphosphate + dADP -> Adenosine 5-diphosphate + dATP  (chloroplast)
   Genes: LOC112289340 or LOC112290442 or lcl_NC_037268.1_prot_XP_024398553.1_1052

MetaCyc:purine deoxyribonucleosides salvage
1. ATP:dADP phosphotransferase, EC 2.7.4.6
   Adenosine 5-triphosphate + dADP -> Adenosine 5-diphosphate + dATP  (chloroplast)
   Genes: LOC112289340 or LOC112290442 or lcl_NC_037268.1_prot_XP_024398553.1_1052
2. ATP:dGDP phosphotransferase, EC 2.7.4.6
   Adenosine 5-triphosphate + H+, proton + dGDP -> Adenosine 5-diphosphate + dGTP  (chloroplast)
   Genes: NDPK3 [At4g11010] or NDPK2 [At5g63310] or AT4G23900 [At4g23900]

MetaCyc:photosynthesis light reactions I (plastocyanin)
1. Ferredoxin:NADP+ oxidoreductase, EC 1.18.1.2
   NADP+ + H+, proton + 2 Reduced ferredoxin <-> NADPH + 2 Oxidized ferredoxin  (chloroplast)
   Genes: FNR2 [At1g20020] and FNR1 [At5g66190]

MetaCyc:L-valine degradation I
1. L-Valine:2-oxoglutarate aminotransferase, EC 2.6.1.42
   alpha-Ketoglutarate, 2-Oxoglutarate + L-Valine <-> Glutamate + 3-Methyl-2-oxobutanoate  (chloroplast)
   Genes: LOC112280560

MetaCyc:L-citrulline degradation
1. ATP:carbamate phosphotransferase, EC 6.3.5.5
   Adenosine 5-triphosphate + Carbamate <-> Adenosine 5-diphosphate + H+, proton + Carbamoyl phosphate  (chloroplast)
   Genes: LOC112275723 or LOC112285193 or LOC112288975
2. Carbamoyl-phosphate:L-ornithine carbamoyltransferase, EC 2.1.3.3
   L-Ornithine + Carbamoyl phosphate <-> Orthophosphate + L-Citrulline  (chloroplast)
   Genes: LOC112292645

MetaCyc:UMP biosynthesis I
1. CBP synthase, EC 6.3.5.5
   H2O, water + 2 Adenosine 5-triphosphate + Glutamine + Bicarbonate -> 2 Adenosine 5-diphosphate + Orthophosphate + Glutamate + 2 H+, proton + Carbamoyl phosphate  (chloroplast)
   Genes: CARB [At1g29900] and CARA [At3g27740]
2. carbamoyl-phosphate:L-aspartate carbamoyltransferase, EC 2.1.3.2
   Aspartate + Carbamoyl phosphate -> Orthophosphate + H+, proton + N-Carbamoyl-L-aspartate  (chloroplast)
   Genes: LOC112287051 or LOC112288230 or lcl_NC_037263.1_prot_XP_024387985.1_588 or lcl_NC_037263.1_prot_XP_024387986.1_589

MetaCyc:L-threonine biosynthesis
1. H-Ser kinase, EC 2.7.1.39
   Adenosine 5-triphosphate + Homoserine -> Adenosine 5-diphosphate + H+, proton + O-Phosphohomoserine  (chloroplast)
   Genes: LOC112282057
2. O-phospho-L-homoserine phosphate-lyase (adding water;L-threonine-forming), EC 4.2.3.1
   H2O, water + O-Phosphohomoserine -> Orthophosphate + L-Threonine  (chloroplast)
   Genes: LOC112276588 or LOC112285741

MetaCyc:L-serine biosynthesis I
1. 3-Phospho-D-glycerate:NAD+ 2-oxidoreductase, EC 1.1.1.95
   NAD+ + 3-Phosphoglycerate <-> NADH + H+, proton + 3-Phosphohydroxypyruvate  (chloroplast)
   Genes: LOC112283302 or LOC112284905 or LOC112285164 or LOC112288750
2. 3-Phosphoserine:2-oxoglutarate aminotransferase, EC 2.6.1.52
   alpha-Ketoglutarate, 2-Oxoglutarate + O-Phosphoserine <-> Glutamate + 3-Phosphohydroxypyruvate  (chloroplast)
   Genes: LOC112286763

Fatty acid metabolism
1. malonyl-CoA:[acyl-carrier-protein] S-malonyltransferase, EC 2.3.1.39, 2.3.1.85, 2.3.1.86, 2.3.1.-
   [FA0705] CoA 3:1;O2 [Malonyl-Coenzyme A] + holo-[acyl-carrier-protein] <-> CoA + Malonyl-acyl-carrier-protein  (chloroplast)

MetaCyc:L-tyrosine biosynthesis II
1. Chorismate pyruvatemutase, EC 5.4.99.5
   Chorismate <-> Prephenate  (chloroplast)
2. L-arogenate:2-oxoglutarate aminotransferase, EC 2.6.1.57, 2.6.1.78
   Oxaloacetate + Arogenate <-> Aspartate + Prephenate  (chloroplast)
   Genes: AAT [At2g22250]
   Note: Imported from aragem model, gpr from Uniprot

MetaCyc:3-dehydroquinate biosynthesis I
1. Phosphoenolpyruvate:D-erythrose-4-phosphate C-(1-carboxyvinyl)transferase (phosphate hydrolysing, 2-carboxy-2-oxoethyl-forming), EC 2.5.1.54
   H2O, water + Phosphoenolpyruvate + Erythrose 4-phosphate <-> Orthophosphate + 3-Deoxy-D-arabino-heptulosonate-7-phosphate  (chloroplast)
   Genes: LOC112286874 or LOC112288947
2. 2-Dehydro-3-deoxy-D-arabino-heptonate 7-phosphate phosphate-lyase (cyclyzing), EC 4.2.3.4
   3-Deoxy-D-arabino-heptulosonate-7-phosphate -> Orthophosphate + 3-Dehydroquinate  (chloroplast)
   Genes: LOC112290599 or lcl_NC_037265.1_prot_XP_024392816.1_1509

MetaCyc:L-isoleucine degradation I
1. L-Isoleucine:2-oxoglutarate aminotransferase, EC 2.6.1.42
   alpha-Ketoglutarate, 2-Oxoglutarate + H+, proton + L-Isoleucine <-> Glutamate + (S)-3-Methyl-2-oxopentanoic acid  (chloroplast)
   Genes: LOC112280560

MetaCyc:UDP-N-acetyl-D-glucosamine biosynthesis II
1. alpha-D-Glucose 6-phosphate ketol-isomerase, EC 5.3.1.9
   alpha-D-Glucose 6-phosphate <-> D-Fructose 6-phosphate  (chloroplast)
   Genes: LOC112278436 or LOC112293715

MetaCyc:sucrose degradation III (sucrose invertase)
1. alpha-D-Glucose 6-phosphate ketol-isomerase, EC 5.3.1.9
   alpha-D-Glucose 6-phosphate <-> D-Fructose 6-phosphate  (chloroplast)
   Genes: LOC112278436 or LOC112293715

MetaCyc:gallate biosynthesis
1. 3-dehydroquinate hydro-lyase, EC 4.2.1.10
   3-Dehydroquinate <-> H2O, water + 3-Dehydroshikimate  (chloroplast)

MetaCyc:L-proline biosynthesis III (from L-ornithine)
1. (spontaneous)
   L-glutamic <-> H2O, water + H+, proton + (S)-1-pyrroline-5-carboxylate  (chloroplast)
2. L-ornithine:2-oxo-acid aminotransferase, EC 2.6.1.13
   alpha-Ketoglutarate, 2-Oxoglutarate + L-Ornithine + H+, proton <-> Glutamate + L-glutamic  (chloroplast)
   Genes: GRMZM2G119583_T02.CDS or GRMZM2G119583_T01.CDS or GRMZM2G005973_T01.CDS
   Note: Evidence and GPR from Uniprot or BRENDA

MetaCyc:L-proline degradation I
1. (spontaneous)
   L-glutamic <-> H2O, water + H+, proton + (S)-1-pyrroline-5-carboxylate  (chloroplast)

MetaCyc:seleno-amino acid biosynthesis (plants)
1. O3-Acetyl-L-serine acetate-lyase (adding hydrogen sulfide), EC 2.5.1.47
   O-Acetyl-L-serine + Hydrogen selenide -> Acetate + H+, proton + L-Selenocysteine  (chloroplast)
   Genes: LOC112274661 or LOC112295490
2. selenocystathionine L-homocysteine-lyase (deaminating), EC 4.4.1.13
   H2O, water + L-Selenocystathionine -> Ammonia + Pyruvate + Selenohomocysteine  (chloroplast)
   Genes: CBL [At3g57050]

MetaCyc:beta-carotene biosynthesis
1. carotenoid beta-end group lyase (decyclizing), EC 5.5.1.19
   Lycopene -> gamma-carotene  (chloroplast)
2. carotenoid beta-end group lyase (decyclizing), EC 5.5.1.19
   gamma-carotene -> beta-Carotene  (chloroplast)

MetaCyc:violaxanthin, antheraxanthin and zeaxanthin interconversion
1. zeaxanthin,NADH:oxygen oxidoreductase, EC 1.14.15.21
   O2, oxygen + 2 H+, proton + 2 Reduced ferredoxin + Zeaxanthin -> H2O, water + 2 Oxidized ferredoxin + Antheraxanthin  (chloroplast)

MetaCyc:neoxanthin biosynthesis
1. violaxanthin-neoxanthin isomerase (epoxide-opening), EC 5.3.99.9
   Violaxanthin <-> neoxanthin  (chloroplast)
2. rxn04758, EC 1.14.15.24
   neoxanthin <-> 9'-cis-Neoxanthin  (chloroplast)

MetaCyc:abscisic acid biosynthesis
1. 9'-cis-Neoxanthin:9-cis-epoxycarotenoid dioxygenase, EC 1.13.11.51
   O2, oxygen + 9'-cis-Neoxanthin <-> Xanthoxin + C25-Allenic-apo-aldehyde  (chloroplast)

MetaCyc:GDP-alpha-D-glucose biosynthesis
1. Phosphoglucomutase, EC 5.4.2.2
   beta-D-glucose 6-phosphate <-> Glucose 1-phosphate  (chloroplast)
   Genes: LOC112286951 or LOC112292642
2. alpha-D-glucose 1,6-phosphomutase, EC 5.4.2.2
   2 H+, proton + Glucose 1-phosphate <-> D-Glucose 6-phosphate  (chloroplast)
   Genes: LOC112286951 or LOC112292642

MetaCyc:UDP-alpha-D-glucose biosynthesis
1. Phosphoglucomutase, EC 5.4.2.2
   beta-D-glucose 6-phosphate <-> Glucose 1-phosphate  (chloroplast)
   Genes: LOC112286951 or LOC112292642
2. alpha-D-glucose 1,6-phosphomutase, EC 5.4.2.2
   2 H+, proton + Glucose 1-phosphate <-> D-Glucose 6-phosphate  (chloroplast)
   Genes: LOC112286951 or LOC112292642

MetaCyc:dTDP-beta-L-rhamnose biosynthesis
1. Phosphoglucomutase, EC 5.4.2.2
   beta-D-glucose 6-phosphate <-> Glucose 1-phosphate  (chloroplast)
   Genes: LOC112286951 or LOC112292642
2. alpha-D-glucose 1,6-phosphomutase, EC 5.4.2.2
   2 H+, proton + Glucose 1-phosphate <-> D-Glucose 6-phosphate  (chloroplast)
   Genes: LOC112286951 or LOC112292642

MetaCyc:CO2 fixation into oxaloacetate (anaplerotic)
1. carbonate hydro-lyase (carbon-dioxide-forming), EC 4.2.1.1
   H+, proton + Bicarbonate <-> H2O, water + CO2, carbon dioxide  (chloroplast)

MetaCyc:cyanate degradation
1. carbonate hydro-lyase (carbon-dioxide-forming), EC 4.2.1.1
   H+, proton + Bicarbonate <-> H2O, water + CO2, carbon dioxide  (chloroplast)

MetaCyc:sulfate activation for sulfonation
1. ATP sulfurylase, EC 2.7.7.4
   Adenosine 5-triphosphate + Sulfate + H+, proton -> Diphosphate, Pyrophosphate + Adenosine 5-phosphosulfate  (chloroplast)
   Genes: LOC112273519 or LOC112276214
2. ATP:adenylylsulfate 3'-phosphotransferase, EC 2.7.1.25
   Adenosine 5-triphosphate + 3 H+, proton + Adenosine 5-phosphosulfate -> Adenosine 5-diphosphate + 3'-Phosphoadenylyl sulfate  (chloroplast)
   Genes: APK [At2g14750] or APK4 [At5g67520] or AKN2 [At4g39940]
   Note: Imported from aragem model, gpr from Uniprot

UMP synthesis
1. CBP synthase, EC 6.3.5.5
   H2O, water + 2 Adenosine 5-triphosphate + Glutamine + Bicarbonate -> 2 Adenosine 5-diphosphate + Orthophosphate + Glutamate + 2 H+, proton + Carbamoyl phosphate  (chloroplast)
   Genes: CARB [At1g29900] and CARA [At3g27740]

MetaCyc:L-glutamine biosynthesis I
1. Gln synthetase, EC 6.3.1.2
   Adenosine 5-triphosphate + Ammonia + Glutamate -> Adenosine 5-diphosphate + Orthophosphate + Glutamine + H+, proton  (chloroplast)
   Genes: LOC112272978 or LOC112273274 or lcl_NC_037270.1_prot_XP_024402636.1_617 or lcl_NC_037273.1_prot_XP_024359065.1_514 or lcl_NC_037273.1_prot_XP_024359357.1_515

MetaCyc:ammonia assimilation cycle I
1. Gln synthetase, EC 6.3.1.2
   Adenosine 5-triphosphate + Ammonia + Glutamate -> Adenosine 5-diphosphate + Orthophosphate + Glutamine + H+, proton  (chloroplast)
   Genes: LOC112272978 or LOC112273274 or lcl_NC_037270.1_prot_XP_024402636.1_617 or lcl_NC_037273.1_prot_XP_024359065.1_514 or lcl_NC_037273.1_prot_XP_024359357.1_515

glutamine synthesis
1. Gln synthetase, EC 6.3.1.2
   Adenosine 5-triphosphate + Ammonia + Glutamate -> Adenosine 5-diphosphate + Orthophosphate + Glutamine + H+, proton  (chloroplast)
   Genes: LOC112272978 or LOC112273274 or lcl_NC_037270.1_prot_XP_024402636.1_617 or lcl_NC_037273.1_prot_XP_024359065.1_514 or lcl_NC_037273.1_prot_XP_024359357.1_515

THF recycling
1. For-THF ligase, EC 6.3.4.3
   Adenosine 5-triphosphate + Formate + 5,6,7,8-Tetrahydrofolate -> Adenosine 5-diphosphate + Orthophosphate + 10-Formyltetrahydrofolate  (chloroplast)

pyrophosphate recycling
1. inorganic PPiase, EC 3.6.1.1
   H2O, water + Diphosphate, Pyrophosphate -> 2 Orthophosphate + H+, proton  (chloroplast)

NAD synthesis
1. Quinolinate synthase, EC 2.5.1.72
   Dihydroxyacetone phosphate + iminoaspartate -> 2 H2O, water + Orthophosphate + H+, proton + quinolinate  (chloroplast)
2. quinolinic acid phosphoribosyltransferase, EC 2.4.2.19
   2 H+, proton + 5-Phosphoribosyl 1-pyrophosphate + quinolinate -> CO2, carbon dioxide + Diphosphate, Pyrophosphate + Nicotinic acid ribonucleotide  (chloroplast)

PRPP synthesis
1. R5P diphosphokinase, EC 2.7.6.1
   Adenosine 5-triphosphate + D-Ribose 5-phosphate -> Adenosine 5-monophosphate + H+, proton + 5-Phosphoribosyl 1-pyrophosphate  (chloroplast)
   Genes: LOC112272974 or LOC112276340 or LOC112285049 or LOC112285280 or lcl_NC_037259.1_prot_XP_024381302.1_626 or lcl_NC_037260.1_prot_XP_024381723.1_1263 or lcl_NC_037260.1_prot_XP_024381724.1_1264 or lcl_NC_037260.1_prot_XP_024381725.1_1265 or lcl_NC_037263.1_prot_XP_024389570.1_1342 or lcl_NC_037272.1_prot_XP_024356993.1_201 or lcl_NC_037272.1_prot_XP_024356995.1_202 or lcl_NC_037276.1_prot_XP_024363343.1_1008

pyruvate decarboxylation
1. Pyr dehydrogenase, EC 1.2.4.1
   (R)-N6-lipoyl-L-lysyl-[protein] + 2-(alpha-Hydroxyethyl)thiamine diphosphate -> ThPP, Thiamine pyrophosphate + (R)-N6-(S8-acetyldihydrolipoyl)-L-lysine residue  (chloroplast)
   Genes: LOC112276394 or LOC112286153 or LOC112287069 or lcl_NC_037260.1_prot_XP_024383556.1_1557 or lcl_NC_037261.1_prot_XP_024384943.1_470 or lcl_NC_037261.1_prot_XP_024385469.1_462 or lcl_NC_037267.1_prot_XP_024397426.1_667 or lcl_NC_037276.1_prot_XP_024363439.1_1341
2. DHL acetyltransferase, EC 2.3.1.12
   CoA + (R)-N6-(S8-acetyldihydrolipoyl)-L-lysine residue <-> [FA0705] CoA 2:0 [Acetyl coenzyme A] + (R)-N6-dihydrolipoyl-L-lysyl-(protein)  (chloroplast)
   Genes: LOC112279806

MetaCyc:UDP-alpha-D-galactose biosynthesis
1. UDPG epimerase, EC 5.1.3.2
   UDP-Glucose <-> UDP-alpha-D-galactose  (chloroplast)

UDP-galactose synthesis
1. UDPG epimerase, EC 5.1.3.2
   UDP-Glucose <-> UDP-alpha-D-galactose  (chloroplast)

lysophosphatidic acid synthesis, chloroplast
1. glycerol 3-phosphate acyltransferase, EC 2.3.1.15
   sn-Glycerol 3-phosphate [chloroplast] + [FA0706] 16:0-acp [Hexadecanoyl-[acyl-carrier-protein]] [chloroplast] -> holo-[acyl-carrier-protein] [chloroplast] + [GP1005] LPA(16:0/0:0) [chloroplastMembrane]
   Evidence: PMID 16774646
2. glycerol 3-phosphate acyltransferase, EC 2.3.1.15
   sn-Glycerol 3-phosphate [chloroplast] + [FA0706] 18:1(9Z)-acp [Oleoyl-(acyl-carrier-protein)] [chloroplast] -> holo-[acyl-carrier-protein] [chloroplast] + [GP1005] LPA(18:1(9Z)/0:0), prokaryotic [chloroplastMembrane]
   Evidence: PMID 16774646

phosphatidic acid synthesis, chloroplast
1. 1-acyl-sn-glycerol-3-phosphate acyltransferase, EC 2.3.1.n4
   [FA0706] 16:0-acp [Hexadecanoyl-[acyl-carrier-protein]] [chloroplast] + [GP1005] LPA(16:0/0:0) [chloroplastMembrane] -> holo-[acyl-carrier-protein] [chloroplast] + [GP1001] PA(16:0/16:0) [chloroplastMembrane]
   Evidence: PMID 15169931
2. 1-acyl-sn-glycerol-3-phosphate acyltransferase, EC 2.3.1.n4
   [FA0706] 16:0-acp [Hexadecanoyl-[acyl-carrier-protein]] [chloroplast] + [GP1005] LPA(18:1(9Z)/0:0), prokaryotic [chloroplastMembrane] -> holo-[acyl-carrier-protein] [chloroplast] + [GP1001] PA(18:1(9Z)/16:0), prokaryotic [chloroplastMembrane]
   Evidence: PMID 15169931

CDP-diacylglycerol synthesis, chloroplast
1. CDP-diacylglycerol synthase, EC 2.7.7.41
   Cytidine triphosphate [chloroplast] + H+, proton [chloroplast] + [GP1001] PA(18:1(9Z)/16:0), prokaryotic [chloroplastMembrane] -> Diphosphate, Pyrophosphate [chloroplast] + [GP1301] CDP-DG(18:1(9Z)/16:0), prokaryotic [chloroplastMembrane]
   Genes: LOC112282624

phosphatidylglycerol synthesis, chloroplast
1. omega-6 fatty acid desaturase, chloroplastic, EC 1.14.19.23
   O2, oxygen [chloroplast] + 2 H+, proton [chloroplast] + 2 Reduced ferredoxin [chloroplast] + [GP0401] PG(18:1(9Z)/16:1(3E)), prokaryotic [chloroplastMembrane] -> 2 H2O, water [chloroplast] + 2 Oxidized ferredoxin [chloroplast] + [GP0401] PG(18:2(9Z,12Z)/16:1(3E)), prokaryotic [chloroplastMembrane]
   Genes: LOC112289446 or LOC112292746
2. phosphatidylglycerol-phosphate phosphatase, EC 3.1.3.27
   H2O, water [chloroplast] + [GP0501] PGP(18:1(9Z)/16:0), prokaryotic [chloroplastMembrane] -> Orthophosphate [chloroplast] + [GP0401] PG(18:1(9Z)/16:0), prokaryotic [chloroplastMembrane]

phosphatidylglycerophosphate synthesis, chloroplast
1. phosphatidylglycerol-phosphate synthase, EC 2.7.8.5
   sn-Glycerol 3-phosphate [chloroplast] + [GP1301] CDP-DG(18:1(9Z)/16:0), prokaryotic [chloroplastMembrane] -> Cytidine 5-monophosphate [chloroplast] + H+, proton [chloroplast] + [GP0501] PGP(18:1(9Z)/16:0), prokaryotic [chloroplastMembrane]

sulfolipid synthesis, prokaryotic pathway
1. omega-6 fatty acid desaturase, chloroplastic, EC 1.14.19.23
   O2, oxygen [chloroplast] + 2 H+, proton [chloroplast] + 2 Reduced ferredoxin [chloroplast] + [GL0501] SQDG(18:1(9Z)/16:0), prokaryotic [chloroplastMembrane] -> 2 H2O, water [chloroplast] + 2 Oxidized ferredoxin [chloroplast] + [GL0501] SQDG(18:2(9Z,12Z)/16:0), prokaryotic [chloroplastMembrane]
   Genes: LOC112289446 or LOC112292746

MetaCyc:sulfoquinovosyl diacylglycerol biosynthesis
1. UDP-sulfoquinovose synthase, EC 3.13.1.1
   UDP-Glucose + H+, proton + Sulfite -> H2O, water + UDP-6-sulfoquinovose  (chloroplast)
   Genes: LOC112287615

sulfolipid synthesis, eukaryotic pathway
1. sulfoquinovosyl transferase, EC 2.4.1.-
   UDP-6-sulfoquinovose [chloroplast] + [GL0201] DG(16:0/18:2(9Z,12Z)), eukaryotic [chloroplastMembrane] -> Uridine diphosphate [chloroplast] + H+, proton [chloroplast] + [GL0501] SQDG(16:0/18:2(9Z,12Z)), eukaryotic [chloroplastMembrane]

lipid remodeling, heat shock stress
1. heat Inducible Lipase, EC 3.1.1.-
   H2O, water [chloroplast] + [GL0501] MGDG(18:3(9Z,12Z,15Z)/16:3(7Z,10Z,13Z)), prokaryotic [chloroplastMembrane] -> H+, proton [chloroplast] + [FA0101] FA 18:3(9Z,12Z,15Z) [chloroplastMembrane] + [GL0401] MGMG(0:0/16:3(7Z,10Z,13Z)) [chloroplast]

MetaCyc:alpha-linolenate metabolites biosynthesis
1. 13-lipoperoxidase, EC 1.13.11.12
   O2, oxygen [chloroplast] + [FA0101] FA 18:3(9Z,12Z,15Z) [chloroplastMembrane] -> [FA0200] FA 18:3;O2 [(9Z,11E,15Z)-(13S)-Hydroperoxyoctadeca-9,11,15-trienoate] [chloroplastMembrane]
   Genes: LOC112289962

MetaCyc:jasmonic acid biosynthesis
1. 13-lipoperoxidase, EC 1.13.11.12
   O2, oxygen [chloroplast] + [FA0101] FA 18:3(9Z,12Z,15Z) [chloroplastMembrane] -> [FA0200] FA 18:3;O2 [(9Z,11E,15Z)-(13S)-Hydroperoxyoctadeca-9,11,15-trienoate] [chloroplastMembrane]
   Genes: LOC112289962

MetaCyc:traumatin and (Z)-3-hexen-1-yl acetate biosynthesis
1. 13-lipoperoxidase, EC 1.13.11.12
   O2, oxygen [chloroplast] + [FA0101] FA 18:3(9Z,12Z,15Z) [chloroplastMembrane] -> [FA0200] FA 18:3;O2 [(9Z,11E,15Z)-(13S)-Hydroperoxyoctadeca-9,11,15-trienoate] [chloroplastMembrane]
   Genes: LOC112289962

oxylipin metabolism
1. 13-lipoperoxidase, EC 1.13.11.12
   O2, oxygen [chloroplast] + [FA0101] FA 18:3(9Z,12Z,15Z) [chloroplastMembrane] -> [FA0200] FA 18:3;O2 [(9Z,11E,15Z)-(13S)-Hydroperoxyoctadeca-9,11,15-trienoate] [chloroplastMembrane]
   Genes: LOC112289962

MetaCyc:geranyl diphosphate biosynthesis
1. dimethylallyltranstransferase_d0, EC 2.5.1.1
   [PR0101] Isopentenyl_diphosphate + Dimethylallyl_diphosphate -> Diphosphate, Pyrophosphate + Geranyl_diphosphate  (chloroplast)

MetaCyc:trans, trans-farnesyl diphosphate biosynthesis
1. dimethylallyltranstransferase_d0, EC 2.5.1.1
   [PR0101] Isopentenyl_diphosphate + Dimethylallyl_diphosphate -> Diphosphate, Pyrophosphate + Geranyl_diphosphate  (chloroplast)
2. (2E,6E)-farnesyl diphosphate synthase, EC 2.5.1.10
   [PR0101] Isopentenyl_diphosphate + Geranyl_diphosphate -> Diphosphate, Pyrophosphate + [PR010301] trans_trans-Farnesyl_diphosphate  (chloroplast)

MetaCyc:polyisoprenoid biosynthesis
1. (2E,6E)-farnesyl diphosphate synthase, EC 2.5.1.10
   [PR0101] Isopentenyl_diphosphate + Geranyl_diphosphate -> Diphosphate, Pyrophosphate + [PR010301] trans_trans-Farnesyl_diphosphate  (chloroplast)

MetaCyc:geranylgeranyl diphosphate biosynthesis
1. geranylgeranyl pyrophosphate synthetase d0, EC 2.5.1.29
   [PR0101] Isopentenyl_diphosphate + [PR010301] trans_trans-Farnesyl_diphosphate <-> Diphosphate, Pyrophosphate + Geranylgeranyl_diphosphate  (chloroplast)

MetaCyc:plaunotol biosynthesis
1. geranylgeranyl pyrophosphate synthetase d0, EC 2.5.1.29
   [PR0101] Isopentenyl_diphosphate + [PR010301] trans_trans-Farnesyl_diphosphate <-> Diphosphate, Pyrophosphate + Geranylgeranyl_diphosphate  (chloroplast)

Redox cofactors
1. Alternative NAD(P)H-ubiquinone oxidoreductase C1, EC 1.10.3.11
   O2, oxygen + 2 Plastoquinol-9 -> 2 H2O, water + 2 Plastoquinone-9  (chloroplast)

MetaCyc:alpha-carotene biosynthesis
1. carotenoid psi-end group lyase (decyclizing); 5.5.1.18
   Lycopene -> delta-Carotene  (chloroplast)
2. carotenoid beta-end group lyase (decyclizing); 5.5.1.19
   delta-Carotene -> alpha-Carotene  (chloroplast)

MetaCyc:lutein biosynthesis
1. carotenoid beta-end group lyase (decyclizing); 5.5.1.19
   delta-Carotene -> alpha-Carotene  (chloroplast)

MetaCyc:L-asparagine biosynthesis I
1. L-aspartate:L-glutamine amido-ligase (AMP-forming), EC 6.3.5.4
   H2O, water + Adenosine 5-triphosphate + Aspartate + Glutamine -> Diphosphate, Pyrophosphate + Adenosine 5-monophosphate + Glutamate + H+, proton + L-Asparagine  (chloroplast)

MetaCyc:4-aminobenzoate biosynthesis I
1. chorismate:L-glutamine aminotransferase; 2.6.1.85
   Glutamine + H+, proton + Chorismate -> Glutamate + 4-Amino-4-deoxychorismate  (chloroplast)
2. 4-amino-4-deoxychorismate pyruvate-lyase; 4.1.3.38
   4-Amino-4-deoxychorismate -> Pyruvate + H+, proton + 4-Aminobenzoate; p-ABA  (chloroplast)

MetaCyc:tetrahydrofolate biosynthesis II
1. chorismate:L-glutamine aminotransferase; 2.6.1.85
   Glutamine + H+, proton + Chorismate -> Glutamate + 4-Amino-4-deoxychorismate  (chloroplast)
2. 4-amino-4-deoxychorismate pyruvate-lyase; 4.1.3.38
   4-Amino-4-deoxychorismate -> Pyruvate + H+, proton + 4-Aminobenzoate; p-ABA  (chloroplast)

MetaCyc:trans-zeatin biosynthesis
1. 2-isopentenyl-diphosphate:AMP delta2-isopentenyltransferase, EC 2.5.1.27
   Adenosine 5-monophosphate + 2 H+, proton + Dimethylallyl_diphosphate -> Diphosphate, Pyrophosphate + N6-Prenyladenosine 5'-phosphate  (chloroplast)